One subsystem of AGORA2 Sarcina nov ERR1022421, a genome-scale metabolic model of Sarcina nov ERR1022421, version 2.01: 152 reactions and 254 genes (part 1 of 2).

- meso-2,6-Diaminoheptanedioate [extracellular space] + H+ [extracellular space] <=> meso-2,6-Diaminoheptanedioate [cytosol] + H+ [cytosol]. meso-2,6-Diaminoheptanedioate transport via proton symport, reversible, no gene assigned.
- 3-Hydroxyphenylacetate [extracellular space] + H+ [extracellular space] <=> 3-Hydroxyphenylacetate [cytosol] + H+ [cytosol]. 3-Hydroxyphenylacetate transport in via proton symport reversible, no gene assigned.
- (3,4-dihydroxyphenyl)acetate [extracellular space] + H+ [extracellular space] <=> (3,4-dihydroxyphenyl)acetate [cytosol] + H+ [cytosol]. (3,4-dihydroxyphenyl)acetate transport in via proton symport reversible, no gene assigned.
- Acetoacetate [extracellular space] + H+ [extracellular space] <=> Acetoacetate [cytosol] + H+ [cytosol]. Acetoacetate Transport via Proton Symport, encoded by ERR1022421.contigs.RAST.CDS.1412 or ERR1022421.contigs.RAST.CDS.4010 or ERR1022421.contigs.RAST.CDS.1411.
- Acetaldehyde [extracellular space] <=> Acetaldehyde [cytosol]. Acetaldehyde Reversible Transport, no gene assigned.
- N-acetyl-D-glucosamine [extracellular space] + Phosphoenolpyruvate [cytosol] => N-acetyl-D-glucosamine 6-phosphate(2-) [cytosol] + Pyruvate [cytosol]. N-Acetyl-D-glucosamine transport via PEP:Pyr PTS (EC 2.7.1.69), encoded by ERR1022421.contigs.RAST.CDS.4673 and unknown gene and ERR1022421.contigs.RAST.CDS.4673 and (ERR1022421.contigs.RAST.CDS.3453 or ERR1022421.contigs.RAST.CDS.267).
- Acetate [extracellular space] <=> Acetate [cytosol]. acetate transporter, no gene assigned.
- Adenosylcobalamin [extracellular space] + ATP [cytosol] + H2O [cytosol] => Adenosylcobalamin [cytosol] + ADP [cytosol] + H+ [cytosol] + phosphate [cytosol]. Adenosylcobalamin transport via ABC system, encoded by (ERR1022421.contigs.RAST.CDS.6016 or ERR1022421.contigs.RAST.CDS.3916 or ERR1022421.contigs.RAST.CDS.4867) and (ERR1022421.contigs.RAST.CDS.6018 or ERR1022421.contigs.RAST.CDS.4864 or ERR1022421.contigs.RAST.CDS.3914) and (ERR1022421.contigs.RAST.CDS.4866 or ERR1022421.contigs.RAST.CDS.6017 or ERR1022421.contigs.RAST.CDS.3915 or ERR1022421.contigs.RAST.CDS.4865).
- L-alanyl-L-aspartate [extracellular space] + ATP [cytosol] + H2O [cytosol] => ADP [cytosol] + L-alanyl-L-aspartate [cytosol] + H+ [cytosol] + phosphate [cytosol]. L-alanyl-L-aspartate transport via ABC system, encoded by (ERR1022421.contigs.RAST.CDS.746 or ERR1022421.contigs.RAST.CDS.1000 or ERR1022421.contigs.RAST.CDS.1576 or ERR1022421.contigs.RAST.CDS.3094 or ERR1022421.contigs.RAST.CDS.226 or ERR1022421.contigs.RAST.CDS.745 or ERR1022421.contigs.RAST.CDS.6166 or ERR1022421.contigs.RAST.CDS.3216) or (ERR1022421.contigs.RAST.CDS.1002 or ERR1022421.contigs.RAST.CDS.6168 or ERR1022421.contigs.RAST.CDS.321) or (ERR1022421.contigs.RAST.CDS.1001 or ERR1022421.contigs.RAST.CDS.3215 or ERR1022421.contigs.RAST.CDS.225 or ERR1022421.contigs.RAST.CDS.1575 or ERR1022421.contigs.RAST.CDS.320 or ERR1022421.contigs.RAST.CDS.6167) or (ERR1022421.contigs.RAST.CDS.1794 or ERR1022421.contigs.RAST.CDS.2622 or ERR1022421.contigs.RAST.CDS.1290 or ERR1022421.contigs.RAST.CDS.1953) or (ERR1022421.contigs.RAST.CDS.6165 or ERR1022421.contigs.RAST.CDS.999 or ERR1022421.contigs.RAST.CDS.3580 or ERR1022421.contigs.RAST.CDS.343 or ERR1022421.contigs.RAST.CDS.323).
- L-alanyl-L-glutamine [extracellular space] + ATP [cytosol] + H2O [cytosol] => ADP [cytosol] + L-alanyl-L-glutamine [cytosol] + H+ [cytosol] + phosphate [cytosol]. L-alanyl-L-glutamine transport via ABC system, encoded by (ERR1022421.contigs.RAST.CDS.745 or ERR1022421.contigs.RAST.CDS.1576 or ERR1022421.contigs.RAST.CDS.3094 or ERR1022421.contigs.RAST.CDS.1000 or ERR1022421.contigs.RAST.CDS.746 or ERR1022421.contigs.RAST.CDS.226 or ERR1022421.contigs.RAST.CDS.3216 or ERR1022421.contigs.RAST.CDS.6166) or (ERR1022421.contigs.RAST.CDS.6168 or ERR1022421.contigs.RAST.CDS.321 or ERR1022421.contigs.RAST.CDS.1002) or (ERR1022421.contigs.RAST.CDS.1575 or ERR1022421.contigs.RAST.CDS.1001 or ERR1022421.contigs.RAST.CDS.225 or ERR1022421.contigs.RAST.CDS.3215 or ERR1022421.contigs.RAST.CDS.6167 or ERR1022421.contigs.RAST.CDS.320) or (ERR1022421.contigs.RAST.CDS.1290 or ERR1022421.contigs.RAST.CDS.2622 or ERR1022421.contigs.RAST.CDS.1794 or ERR1022421.contigs.RAST.CDS.1953) or (ERR1022421.contigs.RAST.CDS.343 or ERR1022421.contigs.RAST.CDS.3580 or ERR1022421.contigs.RAST.CDS.999 or ERR1022421.contigs.RAST.CDS.6165 or ERR1022421.contigs.RAST.CDS.323).
- L-alanyl-L-glutamate [extracellular space] + ATP [cytosol] + H2O [cytosol] => ADP [cytosol] + L-alanyl-L-glutamate [cytosol] + H+ [cytosol] + phosphate [cytosol]. L-alanyl-L-glutamate transport via ABC system, encoded by (ERR1022421.contigs.RAST.CDS.3216 or ERR1022421.contigs.RAST.CDS.6166 or ERR1022421.contigs.RAST.CDS.745 or ERR1022421.contigs.RAST.CDS.1576 or ERR1022421.contigs.RAST.CDS.3094 or ERR1022421.contigs.RAST.CDS.1000 or ERR1022421.contigs.RAST.CDS.746 or ERR1022421.contigs.RAST.CDS.226) or (ERR1022421.contigs.RAST.CDS.1002 or ERR1022421.contigs.RAST.CDS.321 or ERR1022421.contigs.RAST.CDS.6168) or (ERR1022421.contigs.RAST.CDS.1001 or ERR1022421.contigs.RAST.CDS.225 or ERR1022421.contigs.RAST.CDS.3215 or ERR1022421.contigs.RAST.CDS.1575 or ERR1022421.contigs.RAST.CDS.320 or ERR1022421.contigs.RAST.CDS.6167) or (ERR1022421.contigs.RAST.CDS.1953 or ERR1022421.contigs.RAST.CDS.1290 or ERR1022421.contigs.RAST.CDS.1794 or ERR1022421.contigs.RAST.CDS.2622) or (ERR1022421.contigs.RAST.CDS.6165 or ERR1022421.contigs.RAST.CDS.3580 or ERR1022421.contigs.RAST.CDS.999 or ERR1022421.contigs.RAST.CDS.343 or ERR1022421.contigs.RAST.CDS.323).
- L-alanylglycine [extracellular space] + ATP [cytosol] + H2O [cytosol] => ADP [cytosol] + L-alanylglycine [cytosol] + H+ [cytosol] + phosphate [cytosol]. L-alanylglycine transport via ABC system, encoded by (ERR1022421.contigs.RAST.CDS.6166 or ERR1022421.contigs.RAST.CDS.3216 or ERR1022421.contigs.RAST.CDS.226 or ERR1022421.contigs.RAST.CDS.1576 or ERR1022421.contigs.RAST.CDS.3094 or ERR1022421.contigs.RAST.CDS.1000 or ERR1022421.contigs.RAST.CDS.746 or ERR1022421.contigs.RAST.CDS.745) or (ERR1022421.contigs.RAST.CDS.321 or ERR1022421.contigs.RAST.CDS.6168 or ERR1022421.contigs.RAST.CDS.1002) or (ERR1022421.contigs.RAST.CDS.320 or ERR1022421.contigs.RAST.CDS.6167 or ERR1022421.contigs.RAST.CDS.1001 or ERR1022421.contigs.RAST.CDS.3215 or ERR1022421.contigs.RAST.CDS.225 or ERR1022421.contigs.RAST.CDS.1575) or (ERR1022421.contigs.RAST.CDS.1953 or ERR1022421.contigs.RAST.CDS.1290 or ERR1022421.contigs.RAST.CDS.1794 or ERR1022421.contigs.RAST.CDS.2622) or (ERR1022421.contigs.RAST.CDS.6165 or ERR1022421.contigs.RAST.CDS.999 or ERR1022421.contigs.RAST.CDS.3580 or ERR1022421.contigs.RAST.CDS.343 or ERR1022421.contigs.RAST.CDS.323).
- L-alanyl-L-histidine [extracellular space] + ATP [cytosol] + H2O [cytosol] => ADP [cytosol] + L-alanyl-L-histidine [cytosol] + H+ [cytosol] + phosphate [cytosol]. L-alanyl-L-histidine transport via ABC system, encoded by (ERR1022421.contigs.RAST.CDS.3216 or ERR1022421.contigs.RAST.CDS.6166 or ERR1022421.contigs.RAST.CDS.1000 or ERR1022421.contigs.RAST.CDS.746 or ERR1022421.contigs.RAST.CDS.3094 or ERR1022421.contigs.RAST.CDS.1576 or ERR1022421.contigs.RAST.CDS.226 or ERR1022421.contigs.RAST.CDS.745) or (ERR1022421.contigs.RAST.CDS.6168 or ERR1022421.contigs.RAST.CDS.321 or ERR1022421.contigs.RAST.CDS.1002) or (ERR1022421.contigs.RAST.CDS.1575 or ERR1022421.contigs.RAST.CDS.225 or ERR1022421.contigs.RAST.CDS.3215 or ERR1022421.contigs.RAST.CDS.1001 or ERR1022421.contigs.RAST.CDS.6167 or ERR1022421.contigs.RAST.CDS.320) or (ERR1022421.contigs.RAST.CDS.1290 or ERR1022421.contigs.RAST.CDS.1794 or ERR1022421.contigs.RAST.CDS.2622 or ERR1022421.contigs.RAST.CDS.1953) or (ERR1022421.contigs.RAST.CDS.6165 or ERR1022421.contigs.RAST.CDS.999 or ERR1022421.contigs.RAST.CDS.3580 or ERR1022421.contigs.RAST.CDS.343 or ERR1022421.contigs.RAST.CDS.323).
- L-alanyl-L-leucine [extracellular space] + ATP [cytosol] + H2O [cytosol] => ADP [cytosol] + L-alanyl-L-leucine [cytosol] + H+ [cytosol] + phosphate [cytosol]. L-alanyl-L-leucine transport via ABC system, encoded by (ERR1022421.contigs.RAST.CDS.6166 or ERR1022421.contigs.RAST.CDS.3216 or ERR1022421.contigs.RAST.CDS.226 or ERR1022421.contigs.RAST.CDS.1576 or ERR1022421.contigs.RAST.CDS.3094 or ERR1022421.contigs.RAST.CDS.1000 or ERR1022421.contigs.RAST.CDS.746 or ERR1022421.contigs.RAST.CDS.745) or (ERR1022421.contigs.RAST.CDS.6168 or ERR1022421.contigs.RAST.CDS.321 or ERR1022421.contigs.RAST.CDS.1002) or (ERR1022421.contigs.RAST.CDS.1575 or ERR1022421.contigs.RAST.CDS.225 or ERR1022421.contigs.RAST.CDS.3215 or ERR1022421.contigs.RAST.CDS.1001 or ERR1022421.contigs.RAST.CDS.6167 or ERR1022421.contigs.RAST.CDS.320) or (ERR1022421.contigs.RAST.CDS.1290 or ERR1022421.contigs.RAST.CDS.1794 or ERR1022421.contigs.RAST.CDS.2622 or ERR1022421.contigs.RAST.CDS.1953) or (ERR1022421.contigs.RAST.CDS.343 or ERR1022421.contigs.RAST.CDS.6165 or ERR1022421.contigs.RAST.CDS.999 or ERR1022421.contigs.RAST.CDS.3580 or ERR1022421.contigs.RAST.CDS.323).
- L-alanyl-L-threonine [extracellular space] + ATP [cytosol] + H2O [cytosol] => ADP [cytosol] + L-alanyl-L-threonine [cytosol] + H+ [cytosol] + phosphate [cytosol]. L-alanyl-L-threonine transport via ABC system, encoded by (ERR1022421.contigs.RAST.CDS.6166 or ERR1022421.contigs.RAST.CDS.3216 or ERR1022421.contigs.RAST.CDS.226 or ERR1022421.contigs.RAST.CDS.746 or ERR1022421.contigs.RAST.CDS.1000 or ERR1022421.contigs.RAST.CDS.3094 or ERR1022421.contigs.RAST.CDS.1576 or ERR1022421.contigs.RAST.CDS.745) or (ERR1022421.contigs.RAST.CDS.1002 or ERR1022421.contigs.RAST.CDS.6168 or ERR1022421.contigs.RAST.CDS.321) or (ERR1022421.contigs.RAST.CDS.320 or ERR1022421.contigs.RAST.CDS.6167 or ERR1022421.contigs.RAST.CDS.1575 or ERR1022421.contigs.RAST.CDS.225 or ERR1022421.contigs.RAST.CDS.3215 or ERR1022421.contigs.RAST.CDS.1001) or (ERR1022421.contigs.RAST.CDS.1953 or ERR1022421.contigs.RAST.CDS.1794 or ERR1022421.contigs.RAST.CDS.2622 or ERR1022421.contigs.RAST.CDS.1290) or (ERR1022421.contigs.RAST.CDS.343 or ERR1022421.contigs.RAST.CDS.6165 or ERR1022421.contigs.RAST.CDS.999 or ERR1022421.contigs.RAST.CDS.3580 or ERR1022421.contigs.RAST.CDS.323).
- L-alanine [extracellular space] + Sodium [extracellular space] <=> L-alanine [cytosol] + Sodium [cytosol]. Alanine-Sodium symporter, encoded by ERR1022421.contigs.RAST.CDS.6303.
- Allantoin [extracellular space] + H+ [extracellular space] <=> Allantoin [cytosol] + H+ [cytosol]. Allatoin transport in via proton symport, encoded by ERR1022421.contigs.RAST.CDS.2613.
- Arbutin [extracellular space] + Phosphoenolpyruvate [cytosol] => Arbutin 6-phosphate [cytosol] + Pyruvate [cytosol]. arbutin transport via PEP:Pyr PTS, encoded by (ERR1022421.contigs.RAST.CDS.5662 or ERR1022421.contigs.RAST.CDS.2731 or ERR1022421.contigs.RAST.CDS.5364) and (ERR1022421.contigs.RAST.CDS.267 or ERR1022421.contigs.RAST.CDS.3453) and (ERR1022421.contigs.RAST.CDS.2731 or ERR1022421.contigs.RAST.CDS.5364 or ERR1022421.contigs.RAST.CDS.5662) and (ERR1022421.contigs.RAST.CDS.5364 or ERR1022421.contigs.RAST.CDS.2731 or ERR1022421.contigs.RAST.CDS.5662) and unknown gene.
- L-arabinose [extracellular space] + ATP [cytosol] + H2O [cytosol] => ADP [cytosol] + L-arabinose [cytosol] + H+ [cytosol] + phosphate [cytosol]. L-arabinose transport via ABC system (EC 3.6.3.17), encoded by unknown genes and ERR1022421.contigs.RAST.CDS.4822) or (ERR1022421.contigs.RAST.CDS.5014 or ERR1022421.contigs.RAST.CDS.4572 or ERR1022421.contigs.RAST.CDS.1604 or ERR1022421.contigs.RAST.CDS.4824 or ERR1022421.contigs.RAST.CDS.5514).
- arsenite [extracellular space] <=> arsenite [cytosol]. arsenite transport via diffusion, encoded by ERR1022421.contigs.RAST.CDS.3112.
- arsenate [extracellular space] <=> arsenate [cytosol]. Arsenate transport via permease, encoded by ERR1022421.contigs.RAST.CDS.3112.
- L-aspartate [extracellular space] + H+ [extracellular space] <=> L-aspartate [cytosol] + H+ [cytosol]. L-aspartate reversible transport via proton symport, encoded by ERR1022421.contigs.RAST.CDS.4332.
- (R)-3-hydroxybutyrate [extracellular space] <=> (R)-3-hydroxybutyrate [cytosol]. Transport of (R)-3-hydroxybutanoate [extraorganism-cytosol](passive), encoded by ERR1022421.contigs.RAST.CDS.2393 or ERR1022421.contigs.RAST.CDS.3171 or ERR1022421.contigs.RAST.CDS.3 or ERR1022421.contigs.RAST.CDS.1572 or ERR1022421.contigs.RAST.CDS.834 or ERR1022421.contigs.RAST.CDS.237.
- ATP [cytosol] + Biotin [extracellular space] + H2O [cytosol] => ADP [cytosol] + Biotin [cytosol] + H+ [cytosol] + phosphate [cytosol]. Biotin transport via ABC system, encoded by ERR1022421.contigs.RAST.CDS.1278 or ERR1022421.contigs.RAST.CDS.4668.
- ATP [cytosol] + butanesulfonate [extracellular space] + H2O [cytosol] => ADP [cytosol] + butanesulfonate [cytosol] + H+ [cytosol] + phosphate [cytosol]. butanesulfonate transport via ABC system, encoded by unknown genes and ERR1022421.contigs.RAST.CDS.5303.
- Butyrate [extracellular space] + H+ [extracellular space] <=> Butyrate [cytosol] + H+ [cytosol]. Butyrate Transport via Proton Symport, Reversible, encoded by ERR1022421.contigs.RAST.CDS.1411 or ERR1022421.contigs.RAST.CDS.4010 or ERR1022421.contigs.RAST.CDS.1412.
- 1,5-Diaminopentane [cytosol] + H+ [extracellular space] + L-lysine [extracellular space] <=> 1,5-Diaminopentane [extracellular space] + H+ [cytosol] + L-lysine [cytosol]. Lysine/Cadaverine antiporter, encoded by ERR1022421.contigs.RAST.CDS.6198.
- H+ [extracellular space] + L-lysine [extracellular space] <=> H+ [cytosol] + L-lysine [cytosol]. L-lysine reversible transport via proton symport, encoded by ERR1022421.contigs.RAST.CDS.5568.
- calcium(2+) [extracellular space] + H+ [cytosol] => calcium(2+) [cytosol] + H+ [extracellular space]. Calcium transport via proton antiport, irreversible, encoded by ERR1022421.contigs.RAST.CDS.4465.
- ATP [cytosol] + Cob(I)alamin [extracellular space] + H2O [cytosol] => ADP [cytosol] + Cob(I)alamin [cytosol] + H+ [cytosol] + phosphate [cytosol]. Cob(1)alamin transport via ABC system (EC 3.6.3.33), encoded by (ERR1022421.contigs.RAST.CDS.4867 or ERR1022421.contigs.RAST.CDS.6016 or ERR1022421.contigs.RAST.CDS.3916) and unknown gene and (ERR1022421.contigs.RAST.CDS.4864 or ERR1022421.contigs.RAST.CDS.6018 or ERR1022421.contigs.RAST.CDS.3914) and (ERR1022421.contigs.RAST.CDS.4865 or ERR1022421.contigs.RAST.CDS.3915 or ERR1022421.contigs.RAST.CDS.6017 or ERR1022421.contigs.RAST.CDS.4866).
- ATP [cytosol] + Cob(II)alamin [extracellular space] + H2O [cytosol] => ADP [cytosol] + Cob(II)alamin [cytosol] + H+ [cytosol] + phosphate [cytosol]. Cob(II)alamin transport via ABC system, encoded by (ERR1022421.contigs.RAST.CDS.4864 or ERR1022421.contigs.RAST.CDS.6018 or ERR1022421.contigs.RAST.CDS.3914) and (ERR1022421.contigs.RAST.CDS.6016 or ERR1022421.contigs.RAST.CDS.3916 or ERR1022421.contigs.RAST.CDS.4867) and (ERR1022421.contigs.RAST.CDS.4866 or ERR1022421.contigs.RAST.CDS.6017 or ERR1022421.contigs.RAST.CDS.4865 or ERR1022421.contigs.RAST.CDS.3915).
- ATP [cytosol] + Cadmium [cytosol] + H2O [cytosol] => ADP [cytosol] + Cadmium [extracellular space] + H+ [cytosol] + phosphate [cytosol]. cadmium transport out via ABC system (EC 3.6.3.3, 3.6.3.46), encoded by ERR1022421.contigs.RAST.CDS.3288 or ERR1022421.contigs.RAST.CDS.4930 or ERR1022421.contigs.RAST.CDS.2416 or ERR1022421.contigs.RAST.CDS.3523 or ERR1022421.contigs.RAST.CDS.4094 or ERR1022421.contigs.RAST.CDS.4279.
- cellobiose [extracellular space] + Phosphoenolpyruvate [cytosol] => 6-Phospho-beta-D-glucosyl-(1,4)-D-glucose [cytosol] + Pyruvate [cytosol]. cellobiose transport via PEPPyr PTS, encoded by ((ERR1022421.contigs.RAST.CDS.4398 or ERR1022421.contigs.RAST.CDS.3711 or ERR1022421.contigs.RAST.CDS.4170) and (ERR1022421.contigs.RAST.CDS.5524 or ERR1022421.contigs.RAST.CDS.5226 or ERR1022421.contigs.RAST.CDS.4660 or ERR1022421.contigs.RAST.CDS.5180 or ERR1022421.contigs.RAST.CDS.4322 or ERR1022421.contigs.RAST.CDS.4951 or ERR1022421.contigs.RAST.CDS.4397 or ERR1022421.contigs.RAST.CDS.2709 or ERR1022421.contigs.RAST.CDS.3707)) or (ERR1022421.contigs.RAST.CDS.4659 or ERR1022421.contigs.RAST.CDS.4169 or ERR1022421.contigs.RAST.CDS.4950 or ERR1022421.contigs.RAST.CDS.4396).
- ATP [cytosol] + L-cysteinylglycine [extracellular space] + H2O [cytosol] => ADP [cytosol] + L-cysteinylglycine [cytosol] + H+ [cytosol] + phosphate [cytosol]. L-cysteinylglycine transport via ABC system, encoded by (ERR1022421.contigs.RAST.CDS.6166 or ERR1022421.contigs.RAST.CDS.3216 or ERR1022421.contigs.RAST.CDS.226 or ERR1022421.contigs.RAST.CDS.3094 or ERR1022421.contigs.RAST.CDS.1576 or ERR1022421.contigs.RAST.CDS.1000 or ERR1022421.contigs.RAST.CDS.746 or ERR1022421.contigs.RAST.CDS.745) or (ERR1022421.contigs.RAST.CDS.1002 or ERR1022421.contigs.RAST.CDS.321 or ERR1022421.contigs.RAST.CDS.6168) or (ERR1022421.contigs.RAST.CDS.320 or ERR1022421.contigs.RAST.CDS.6167 or ERR1022421.contigs.RAST.CDS.1575 or ERR1022421.contigs.RAST.CDS.1001 or ERR1022421.contigs.RAST.CDS.3215 or ERR1022421.contigs.RAST.CDS.225) or (ERR1022421.contigs.RAST.CDS.1953 or ERR1022421.contigs.RAST.CDS.1290 or ERR1022421.contigs.RAST.CDS.1794 or ERR1022421.contigs.RAST.CDS.2622) or (ERR1022421.contigs.RAST.CDS.323 or ERR1022421.contigs.RAST.CDS.999 or ERR1022421.contigs.RAST.CDS.3580 or ERR1022421.contigs.RAST.CDS.6165 or ERR1022421.contigs.RAST.CDS.343).
- CO2 [extracellular space] <=> CO2 [cytosol]. CO2 Transporter via Diffusion, no gene assigned.
- Co2+ [cytosol] <=> Co2+ [extracellular space]. cobalt transport in/out via permease (no H+), encoded by ERR1022421.contigs.RAST.CDS.1395 or ERR1022421.contigs.RAST.CDS.845 or ERR1022421.contigs.RAST.CDS.3388.
- chromate [cytosol] + H+ [extracellular space] <=> chromate [extracellular space] + H+ [cytosol]. chromate transport out via proton antiport, encoded by ERR1022421.contigs.RAST.CDS.2466 or ERR1022421.contigs.RAST.CDS.2409 or ERR1022421.contigs.RAST.CDS.3454 or ERR1022421.contigs.RAST.CDS.2465 or ERR1022421.contigs.RAST.CDS.3455.
- cytosine [extracellular space] + H+ [extracellular space] => cytosine [cytosol] + H+ [cytosol]. cytosine transport in via proton symport, encoded by ERR1022421.contigs.RAST.CDS.2613.
- laurate [extracellular space] <=> laurate [cytosol]. Fatty acid (dodecanoate) transport via facilitated irreversible diffusion, no gene assigned.
- ATP [cytosol] + 2-deoxy-D-ribose [extracellular space] + H2O [cytosol] => ADP [cytosol] + 2-deoxy-D-ribose [cytosol] + H+ [cytosol] + phosphate [cytosol]. Deoxyribose transport via ABC system, encoded by ERR1022421.contigs.RAST.CDS.5600 and ERR1022421.contigs.RAST.CDS.5599 and ERR1022421.contigs.RAST.CDS.5597 and ERR1022421.contigs.RAST.CDS.5598.
- H+ [extracellular space] + D-lactate [extracellular space] <=> H+ [cytosol] + D-lactate [cytosol]. D-Lactate Transport via Proton Symport, no gene assigned.
- Ethanolamine [extracellular space] + H+ [extracellular space] => Ethanolamine [cytosol] + H+ [cytosol]. Ethanolamine transport in via proton symport, encoded by ERR1022421.contigs.RAST.CDS.1198 or ERR1022421.contigs.RAST.CDS.4178.
- ATP [cytosol] + ethanesulfonate [extracellular space] + H2O [cytosol] => ADP [cytosol] + ethanesulfonate [cytosol] + H+ [cytosol] + phosphate [cytosol]. ethanesulfonate transport via ABC system, encoded by unknown gene and ERR1022421.contigs.RAST.CDS.5303 and unknown gene.
- Ethanol [extracellular space] + H+ [extracellular space] <=> Ethanol [cytosol] + H+ [cytosol]. ethanol reversible transport via proton symport, no gene assigned.
- ATP [cytosol] + Fe2+ [extracellular space] + H2O [cytosol] => ADP [cytosol] + Fe2+ [cytosol] + H+ [cytosol] + phosphate [cytosol]. iron (II) transport via ABC system, encoded by ERR1022421.contigs.RAST.CDS.2766 or ERR1022421.contigs.RAST.CDS.1147 or ERR1022421.contigs.RAST.CDS.1511 or ERR1022421.contigs.RAST.CDS.149 or ERR1022421.contigs.RAST.CDS.1386 or ERR1022421.contigs.RAST.CDS.1972 or ERR1022421.contigs.RAST.CDS.4471 or ERR1022421.contigs.RAST.CDS.1148 or ERR1022421.contigs.RAST.CDS.3637 or ERR1022421.contigs.RAST.CDS.5284.
- ATP [cytosol] + Fe3+ [extracellular space] + H2O [cytosol] => ADP [cytosol] + Fe3+ [cytosol] + H+ [cytosol] + phosphate [cytosol]. iron (III) transport via ABC system (EC 3.6.3.30), no gene assigned.
- ATP [cytosol] + Ferrichrome [extracellular space] + H2O [cytosol] => ADP [cytosol] + Ferrichrome [cytosol] + H+ [cytosol] + phosphate [cytosol]. Ferrichrome transport via ABC module, encoded by (ERR1022421.contigs.RAST.CDS.5612 and unknown genes or (ERR1022421.contigs.RAST.CDS.4788 and unknown genes.
- Folate [extracellular space] + H+ [extracellular space] <=> Folate [cytosol] + H+ [cytosol]. Folate Transport via Proton Symport, no gene assigned.
- Formate [extracellular space] + H+ [extracellular space] <=> Formate [cytosol] + H+ [cytosol]. formate transport in via proton symport, encoded by ERR1022421.contigs.RAST.CDS.831 or ERR1022421.contigs.RAST.CDS.6143.
- D-Fructose [extracellular space] + Phosphoenolpyruvate [cytosol] => D-Fructose 1-phosphate [cytosol] + Pyruvate [cytosol]. D-fructose transport via PEP:Pyr PTS, encoded by (ERR1022421.contigs.RAST.CDS.4601 or ERR1022421.contigs.RAST.CDS.4237) and unknown gene and (ERR1022421.contigs.RAST.CDS.3453 or ERR1022421.contigs.RAST.CDS.267) and (ERR1022421.contigs.RAST.CDS.5103 or ERR1022421.contigs.RAST.CDS.4237) and (ERR1022421.contigs.RAST.CDS.5103 or ERR1022421.contigs.RAST.CDS.4237).
- Fumarate [extracellular space] + H+ [extracellular space] <=> Fumarate [cytosol] + H+ [cytosol]. fumarate reversible transport via symport, encoded by ERR1022421.contigs.RAST.CDS.4689 or ERR1022421.contigs.RAST.CDS.1850 or ERR1022421.contigs.RAST.CDS.3111.
- galactitol [extracellular space] + Phosphoenolpyruvate [cytosol] => Galactitol 1-phosphate [cytosol] + Pyruvate [cytosol]. Galactitol transport via PEP:Pyr PTS, encoded by unknown genes and (ERR1022421.contigs.RAST.CDS.267 or ERR1022421.contigs.RAST.CDS.3453) and unknown gene.
- ATP [cytosol] + D-Galactose [extracellular space] + H2O [cytosol] => ADP [cytosol] + D-Galactose [cytosol] + H+ [cytosol] + phosphate [cytosol]. D-galactose transport via ABC system (EC 3.6.3.17), encoded by (ERR1022421.contigs.RAST.CDS.3685 or ERR1022421.contigs.RAST.CDS.3677 or ERR1022421.contigs.RAST.CDS.2976 or ERR1022421.contigs.RAST.CDS.3085) and (ERR1022421.contigs.RAST.CDS.3683 or ERR1022421.contigs.RAST.CDS.2980) and (ERR1022421.contigs.RAST.CDS.2981 or ERR1022421.contigs.RAST.CDS.3084 or ERR1022421.contigs.RAST.CDS.3684).
- D-Glucosamine [extracellular space] + Phosphoenolpyruvate [cytosol] => D-Glucosamine 6-phosphate [cytosol] + Pyruvate [cytosol]. D-glucosamine transport via PEP:Pyr PTS, encoded by (ERR1022421.contigs.RAST.CDS.267 or ERR1022421.contigs.RAST.CDS.3453) and unknown gene.
- ATP [cytosol] + D-glucose [extracellular space] + H2O [cytosol] => ADP [cytosol] + D-glucose [cytosol] + H+ [cytosol] + phosphate [cytosol]. D-glucose transport via ABC system (EC 3.6.3.17), encoded by (ERR1022421.contigs.RAST.CDS.4822 and unknown genes or (ERR1022421.contigs.RAST.CDS.1604 or ERR1022421.contigs.RAST.CDS.5014 or ERR1022421.contigs.RAST.CDS.4572 or ERR1022421.contigs.RAST.CDS.5514 or ERR1022421.contigs.RAST.CDS.4824).
- D-glucose [extracellular space] + Phosphoenolpyruvate [cytosol] => D-Glucose 6-phosphate [cytosol] + Pyruvate [cytosol]. D-glucose transport via PEP:Pyr PTS, encoded by ((ERR1022421.contigs.RAST.CDS.5237 or ERR1022421.contigs.RAST.CDS.4672) and ERR1022421.contigs.RAST.CDS.5237 and ERR1022421.contigs.RAST.CDS.5237) or ((ERR1022421.contigs.RAST.CDS.3453 or ERR1022421.contigs.RAST.CDS.267) and (ERR1022421.contigs.RAST.CDS.5237 or ERR1022421.contigs.RAST.CDS.4672) and unknown gene and ERR1022421.contigs.RAST.CDS.5237 and ERR1022421.contigs.RAST.CDS.5237) or (ERR1022421.contigs.RAST.CDS.5810 and ERR1022421.contigs.RAST.CDS.5810).
- 4-Aminobutanoate [cytosol] + L-glutamate [extracellular space] <=> 4-Aminobutanoate [extracellular space] + L-glutamate [cytosol]. 4-aminobutyrate/glutamate antiport, encoded by ERR1022421.contigs.RAST.CDS.4649 or ERR1022421.contigs.RAST.CDS.4651.
- L-glutamate [extracellular space] + H+ [extracellular space] <=> L-glutamate [cytosol] + H+ [cytosol]. L-glutamate transport via proton symport, reversible, encoded by (ERR1022421.contigs.RAST.CDS.3720 or ERR1022421.contigs.RAST.CDS.3917 or ERR1022421.contigs.RAST.CDS.1440) or ERR1022421.contigs.RAST.CDS.4332.
- ATP [cytosol] + Glycyl-L-asparagine [extracellular space] + H2O [cytosol] => ADP [cytosol] + Glycyl-L-asparagine [cytosol] + H+ [cytosol] + phosphate [cytosol]. Glycyl-L-asparagine transport via ABC system, encoded by (ERR1022421.contigs.RAST.CDS.6166 or ERR1022421.contigs.RAST.CDS.3216 or ERR1022421.contigs.RAST.CDS.226 or ERR1022421.contigs.RAST.CDS.3094 or ERR1022421.contigs.RAST.CDS.1576 or ERR1022421.contigs.RAST.CDS.746 or ERR1022421.contigs.RAST.CDS.1000 or ERR1022421.contigs.RAST.CDS.745) or (ERR1022421.contigs.RAST.CDS.1002 or ERR1022421.contigs.RAST.CDS.6168 or ERR1022421.contigs.RAST.CDS.321) or (ERR1022421.contigs.RAST.CDS.1001 or ERR1022421.contigs.RAST.CDS.225 or ERR1022421.contigs.RAST.CDS.3215 or ERR1022421.contigs.RAST.CDS.1575 or ERR1022421.contigs.RAST.CDS.6167 or ERR1022421.contigs.RAST.CDS.320) or (ERR1022421.contigs.RAST.CDS.1290 or ERR1022421.contigs.RAST.CDS.1794 or ERR1022421.contigs.RAST.CDS.2622 or ERR1022421.contigs.RAST.CDS.1953) or (ERR1022421.contigs.RAST.CDS.323 or ERR1022421.contigs.RAST.CDS.343 or ERR1022421.contigs.RAST.CDS.6165 or ERR1022421.contigs.RAST.CDS.999 or ERR1022421.contigs.RAST.CDS.3580).
- ATP [cytosol] + Glycyl-L-aspartate [extracellular space] + H2O [cytosol] => ADP [cytosol] + Glycyl-L-aspartate [cytosol] + H+ [cytosol] + phosphate [cytosol]. Glycyl-L-aspartate transport via ABC system, encoded by (ERR1022421.contigs.RAST.CDS.3216 or ERR1022421.contigs.RAST.CDS.6166 or ERR1022421.contigs.RAST.CDS.226 or ERR1022421.contigs.RAST.CDS.3094 or ERR1022421.contigs.RAST.CDS.1576 or ERR1022421.contigs.RAST.CDS.1000 or ERR1022421.contigs.RAST.CDS.746 or ERR1022421.contigs.RAST.CDS.745) or (ERR1022421.contigs.RAST.CDS.321 or ERR1022421.contigs.RAST.CDS.6168 or ERR1022421.contigs.RAST.CDS.1002) or (ERR1022421.contigs.RAST.CDS.1001 or ERR1022421.contigs.RAST.CDS.3215 or ERR1022421.contigs.RAST.CDS.225 or ERR1022421.contigs.RAST.CDS.1575 or ERR1022421.contigs.RAST.CDS.320 or ERR1022421.contigs.RAST.CDS.6167) or (ERR1022421.contigs.RAST.CDS.1953 or ERR1022421.contigs.RAST.CDS.1290 or ERR1022421.contigs.RAST.CDS.1794 or ERR1022421.contigs.RAST.CDS.2622) or (ERR1022421.contigs.RAST.CDS.3580 or ERR1022421.contigs.RAST.CDS.999 or ERR1022421.contigs.RAST.CDS.6165 or ERR1022421.contigs.RAST.CDS.343 or ERR1022421.contigs.RAST.CDS.323).
- ATP [cytosol] + glycine betaine [extracellular space] + H2O [cytosol] => ADP [cytosol] + glycine betaine [cytosol] + H+ [cytosol] + phosphate [cytosol]. Glycine betaine transport via ABC system, encoded by ERR1022421.contigs.RAST.CDS.3873 or ERR1022421.contigs.RAST.CDS.3872.
- ATP [cytosol] + Glycerol 3-phosphate [extracellular space] + H2O [cytosol] => ADP [cytosol] + Glycerol 3-phosphate [cytosol] + H+ [cytosol] + phosphate [cytosol]. sn-Glycerol 3-phosphate transport via ABC system (EC 3.6.3.20), encoded by (ERR1022421.contigs.RAST.CDS.5016 or ERR1022421.contigs.RAST.CDS.96 or ERR1022421.contigs.RAST.CDS.1019 or ERR1022421.contigs.RAST.CDS.5420) or ERR1022421.contigs.RAST.CDS.5017 or ERR1022421.contigs.RAST.CDS.5018.
- Glycerol 3-phosphate [extracellular space] + H+ [extracellular space] <=> Glycerol 3-phosphate [cytosol] + H+ [cytosol]. glycerol-3-phosphate transport in via proton symport, encoded by ERR1022421.contigs.RAST.CDS.4768.
- ATP [cytosol] + Gly-Cys [extracellular space] + H2O [cytosol] => ADP [cytosol] + Gly-Cys [cytosol] + H+ [cytosol] + phosphate [cytosol]. Gly-Cys ABC transporter, encoded by (ERR1022421.contigs.RAST.CDS.6166 or ERR1022421.contigs.RAST.CDS.3216 or ERR1022421.contigs.RAST.CDS.226 or ERR1022421.contigs.RAST.CDS.1576 or ERR1022421.contigs.RAST.CDS.3094 or ERR1022421.contigs.RAST.CDS.1000 or ERR1022421.contigs.RAST.CDS.746 or ERR1022421.contigs.RAST.CDS.745) or (ERR1022421.contigs.RAST.CDS.1002 or ERR1022421.contigs.RAST.CDS.6168 or ERR1022421.contigs.RAST.CDS.321) or (ERR1022421.contigs.RAST.CDS.320 or ERR1022421.contigs.RAST.CDS.6167 or ERR1022421.contigs.RAST.CDS.1575 or ERR1022421.contigs.RAST.CDS.1001 or ERR1022421.contigs.RAST.CDS.3215 or ERR1022421.contigs.RAST.CDS.225) or (ERR1022421.contigs.RAST.CDS.2622 or ERR1022421.contigs.RAST.CDS.1794 or ERR1022421.contigs.RAST.CDS.1290 or ERR1022421.contigs.RAST.CDS.1953) or (ERR1022421.contigs.RAST.CDS.323 or ERR1022421.contigs.RAST.CDS.3580 or ERR1022421.contigs.RAST.CDS.999 or ERR1022421.contigs.RAST.CDS.6165 or ERR1022421.contigs.RAST.CDS.343).
- Glycerol [cytosol] <=> Glycerol [extracellular space]. Glycerol Transport via Channel, encoded by ERR1022421.contigs.RAST.CDS.6467 or ERR1022421.contigs.RAST.CDS.3819.
- ATP [cytosol] + Glycyl-L-glutamine [extracellular space] + H2O [cytosol] => ADP [cytosol] + Glycyl-L-glutamine [cytosol] + H+ [cytosol] + phosphate [cytosol]. Glycyl-L-glutamine transport via ABC system, encoded by (ERR1022421.contigs.RAST.CDS.745 or ERR1022421.contigs.RAST.CDS.226 or ERR1022421.contigs.RAST.CDS.1000 or ERR1022421.contigs.RAST.CDS.746 or ERR1022421.contigs.RAST.CDS.3094 or ERR1022421.contigs.RAST.CDS.1576 or ERR1022421.contigs.RAST.CDS.3216 or ERR1022421.contigs.RAST.CDS.6166) or (ERR1022421.contigs.RAST.CDS.6168 or ERR1022421.contigs.RAST.CDS.321 or ERR1022421.contigs.RAST.CDS.1002) or (ERR1022421.contigs.RAST.CDS.320 or ERR1022421.contigs.RAST.CDS.6167 or ERR1022421.contigs.RAST.CDS.1001 or ERR1022421.contigs.RAST.CDS.225 or ERR1022421.contigs.RAST.CDS.3215 or ERR1022421.contigs.RAST.CDS.1575) or (ERR1022421.contigs.RAST.CDS.2622 or ERR1022421.contigs.RAST.CDS.1794 or ERR1022421.contigs.RAST.CDS.1290 or ERR1022421.contigs.RAST.CDS.1953) or (ERR1022421.contigs.RAST.CDS.323 or ERR1022421.contigs.RAST.CDS.6165 or ERR1022421.contigs.RAST.CDS.999 or ERR1022421.contigs.RAST.CDS.3580 or ERR1022421.contigs.RAST.CDS.343).
- ATP [cytosol] + Glycyl-L-glutamate [extracellular space] + H2O [cytosol] => ADP [cytosol] + Glycyl-L-glutamate [cytosol] + H+ [cytosol] + phosphate [cytosol]. Glycyl-L-glutamate transport via ABC system, encoded by (ERR1022421.contigs.RAST.CDS.1576 or ERR1022421.contigs.RAST.CDS.3094 or ERR1022421.contigs.RAST.CDS.1000 or ERR1022421.contigs.RAST.CDS.746 or ERR1022421.contigs.RAST.CDS.226 or ERR1022421.contigs.RAST.CDS.745 or ERR1022421.contigs.RAST.CDS.6166 or ERR1022421.contigs.RAST.CDS.3216) or (ERR1022421.contigs.RAST.CDS.6168 or ERR1022421.contigs.RAST.CDS.321 or ERR1022421.contigs.RAST.CDS.1002) or (ERR1022421.contigs.RAST.CDS.1575 or ERR1022421.contigs.RAST.CDS.225 or ERR1022421.contigs.RAST.CDS.3215 or ERR1022421.contigs.RAST.CDS.1001 or ERR1022421.contigs.RAST.CDS.320 or ERR1022421.contigs.RAST.CDS.6167) or (ERR1022421.contigs.RAST.CDS.1953 or ERR1022421.contigs.RAST.CDS.1290 or ERR1022421.contigs.RAST.CDS.1794 or ERR1022421.contigs.RAST.CDS.2622) or (ERR1022421.contigs.RAST.CDS.323 or ERR1022421.contigs.RAST.CDS.343 or ERR1022421.contigs.RAST.CDS.6165 or ERR1022421.contigs.RAST.CDS.999 or ERR1022421.contigs.RAST.CDS.3580).

Subsystem: Transport, extracellular